One subsystem of AGORA 1.03 Alcaligenes faecalis subsp. faecalis NBRC 13111, a genome-scale metabolic model of Alcaligenes faecalis subsp. faecalis NBRC 13111: 8 reactions and 7 genes.

- Fe2+ + Protoporphyrin => 2 H+ + Protoheme in the cytosol. Ferrochelatase, Cytosol, encoded by g.239717.CDS.3641.
- L-Glutamate 1-semialdehyde <=> 5-Amino-4-oxopentanoate in the cytosol. glutamate-1-semialdehyde aminotransferase (EC 5.4.3.8), encoded by g.239717.CDS.2386.
- 2 5-Amino-4-oxopentanoate => 2 H2O + H+ + Porphobilinogen in the cytosol. Porphobilinogen Synthase (EC 4.2.1.24), encoded by g.239717.CDS.3613.
- H2O + 4 Porphobilinogen => Hydroxymethylbilane + 4 Ammonium in the cytosol. Hydroxymethylbilane Synthase (EC 2.5.1.61, 4.3.1.8), encoded by g.239717.CDS.0.
- Hydroxymethylbilane => H2O + Uroporphyrinogen III in the cytosol. Uroporphyrinogen-Iii Synthase (EC 4.2.1.75), encoded by g.239717.CDS.911.
- 4 H+ + Uroporphyrinogen III => 4 CO2 + Coproporphyrinogen III in the cytosol. Uroporphyrinogen Decarboxylase (Uroporphyrinogen Iii) (EC 4.1.1.37), encoded by g.239717.CDS.3226.
- Coproporphyrinogen III + 2 H+ + O2 => 2 CO2 + 2 H2O + Protoporphyrinogen IX in the cytosol. Coproporphyrinogen Oxidase (O2 Required) (EC 1.3.3.3), encoded by g.239717.CDS.316.
- UroporphyrinogenI + 4 H+ => 4 CO2 + Coproporphyrinogen I in the cytosol. uroporphyrinogen decarboxylase (uroporphyrinogen I), encoded by g.239717.CDS.3226.

Subsystem: Heme synthesis